Legionella_pneumophila_subsp._pneumophila_str._Philadelphia_1_SEED_model (yw595/SEED): Thiamin biosynthesis
Organism: Legionella pneumophila subsp. pneumophila str. Philadelphia 1
6 reactions and 4 genes.

1. ATP:thiamin pyrophosphotransferase (rxn00440), EC 2.7.6.2
   ATP + Thiamin ⇌ AMP + TPP  (cytosol)
   Genes: peg.2449

2. ATP:thiamin-phosphate phosphotransferase (rxn00438), EC 2.7.4.16
   ATP + Thiamine phosphate ⇌ ADP + TPP  (cytosol)
   Genes: peg.1310

3. glycine oxidase (rxn07295), EC 1.4.3.19
   Glycine → 3 H+ + Iminoglycine  (cytosol)
   Genes: peg.387

4. ATP:4-amino-5-hydroxymethyl-2-methylpyrimidine 5-phosphotransferase (rxn02484), EC 2.7.1.49
   ATP + Toxopyrimidine ⇌ ADP + 4-Amino-5-phosphomethyl-2-methylpyrimidine  (cytosol)
   Genes: peg.389

5. ATP:4-amino-2-methyl-5-phosphomethylpyrimidine phosphotransferase (rxn03108), EC 2.7.4.7
   ATP + 4-Amino-5-phosphomethyl-2-methylpyrimidine ⇌ ADP + 4-Amino-2-methyl-5-diphosphomethylpyrimidine  (cytosol)
   Genes: peg.389

6. 2-Methyl-4-amino-5-hydroxymethylpyrimidine-diphosphate:4-methyl-5- (rxn02305), EC 2.5.1.3
   H+ + 4-Methyl-5--2-phosphoethyl-thiazole + 4-Amino-2-methyl-5-diphosphomethylpyrimidine ⇌ PPi + Thiamine phosphate  (cytosol)
   Genes: peg.389